Lipoic acid metabolism in Sulfolobus tokodaii (strain DSM 16993 / JCM 10545 / NBRC 100140 / 7)
Subsystem of Path2Models BMID000000141386, a genome-scale metabolic model of Sulfolobus tokodaii (strain DSM 16993 / JCM 10545 / NBRC 100140 / 7). It holds 2 reactions and 2 genes.
The model assigns no subsystems; reactions are grouped by the KEGG pathway of their KEGG reaction, so a group may be only a fragment of its pathway. Arrows are two-way because the pipeline did not curate directions.

reaction | equation | compartment | EC | gene rule | PMID
MNXR60509_i: R07771 | AMP + a [lipoyl-carrier protein] N6-lipoyl-L-lysine <-> lipoyl-AMP(1-) + apoprotein | intracellular | 2.7.7.63 | STK_RS06590 [ST1193] or STK_RS10495 [ST1888] | -
MNXR8719_i: ATP:lipoate adenylyltransferase | H(+) + lipoate + ATP <-> diphosphate(3-) + lipoyl-AMP(1-) | intracellular | 2.7.7.63 | STK_RS06590 [ST1193] or STK_RS10495 [ST1888] | -

Genes: STK_RS06590, STK_RS10495